Pathway: Biosynthesis of nucleotide sugars - Pseudomonas sp. NC02
KEGG pathway psnc01250
Organism: Pseudomonas sp. NC02 (Prokaryotes > Bacteria > other Gammaproteobacteria > Pseudomonas)
Derived from the reference map by orthology, which does not show that the pathway is active here.
Only part of this genome's gene assignments is listed here.
Class: Pathway map

## UDP-MurNAc biosynthesis, Fru-6P => UDP-MurNAc (module M00995, complete in this genome)
(1) D-Fructose 6-phosphate => D-Glucosamine 6-phosphate. L-Glutamine + D-Fructose 6-phosphate <=> L-Glutamate + D-Glucosamine 6-phosphate (R00768, EC 2.6.1.16). Catalysed by glutamine---fructose-6-phosphate transaminase (isomerizing): C0058_05720, glmS (C0058_32400).
(2) D-Glucosamine 6-phosphate => alpha-D-Glucosamine 1-phosphate. alpha-D-Glucosamine 1-phosphate <=> D-Glucosamine 6-phosphate (R02060, EC 5.4.2.10). Catalysed by phosphoglucosamine mutase: C0058_04015.
(3) alpha-D-Glucosamine 1-phosphate => N-Acetyl-alpha-D-glucosamine 1-phosphate. Acetyl-CoA + alpha-D-Glucosamine 1-phosphate <=> CoA + N-Acetyl-alpha-D-glucosamine 1-phosphate (R05332, EC 2.3.1.157). Catalysed by bifunctional UDP-N-acetylglucosamine pyrophosphorylase / glucosamine-1-phosphate N-acetyltransferase: glmU (C0058_32410); glucosamine-1-phosphate N-acetyltransferase: C0058_15775.
(4) N-Acetyl-alpha-D-glucosamine 1-phosphate => UDP-N-acetyl-alpha-D-glucosamine. UTP + N-Acetyl-alpha-D-glucosamine 1-phosphate <=> Diphosphate + UDP-N-acetyl-alpha-D-glucosamine (R00416, EC 2.7.7.23). Catalysed by bifunctional UDP-N-acetylglucosamine pyrophosphorylase / glucosamine-1-phosphate N-acetyltransferase: glmU.
(5) UDP-N-acetyl-alpha-D-glucosamine => UDP-N-acetyl-3-(1-carboxyvinyl)-D-glucosamine. Phosphoenolpyruvate + UDP-N-acetyl-alpha-D-glucosamine <=> UDP-N-acetyl-3-(1-carboxyvinyl)-D-glucosamine + Orthophosphate (R00660, EC 2.5.1.7). Catalysed by UDP-N-acetylglucosamine 1-carboxyvinyltransferase: murA (C0058_27365).
(6) UDP-N-acetyl-3-(1-carboxyvinyl)-D-glucosamine => UDP-N-acetylmuramate. UDP-N-acetylmuramate + NAD+ <=> UDP-N-acetyl-3-(1-carboxyvinyl)-D-glucosamine + NADH + H+ (R03191, EC 1.3.1.98). Catalysed by UDP-N-acetylmuramate dehydrogenase: C0058_24215. Alternatively: UDP-N-acetylmuramate + NADP+ <=> UDP-N-acetyl-3-(1-carboxyvinyl)-D-glucosamine + NADPH + H+ (R03192, EC 1.3.1.98). Catalysed by UDP-N-acetylmuramate dehydrogenase: C0058_24215.

## CMP-KDO biosynthesis, ribulose-5P => CMP-KDO (module M00063, complete in this genome)
(1) D-Ribulose 5-phosphate => D-Arabinose 5-phosphate. D-Arabinose 5-phosphate <=> D-Ribulose 5-phosphate (R01530, EC 5.3.1.13). Catalysed by arabinose-5-phosphate isomerase: C0058_27400.
(2) D-Arabinose 5-phosphate => 3-Deoxy-D-manno-octulosonate 8-phosphate. 3-Deoxy-D-manno-octulosonate 8-phosphate + Orthophosphate <=> Phosphoenolpyruvate + D-Arabinose 5-phosphate + H2O (R03254, EC 2.5.1.55). Catalysed by 2-dehydro-3-deoxyphosphooctonate aldolase (KDO 8-P synthase): C0058_06325.
(3) 3-Deoxy-D-manno-octulosonate 8-phosphate => 3-Deoxy-D-manno-octulosonate. 3-Deoxy-D-manno-octulosonate 8-phosphate + H2O <=> 3-Deoxy-D-manno-octulosonate + Orthophosphate (R03350, EC 3.1.3.45). Catalysed by 3-deoxy-D-manno-octulosonate 8-phosphate phosphatase (KDO 8-P phosphatase): C0058_27405.
(4) 3-Deoxy-D-manno-octulosonate => CMP-3-deoxy-D-manno-octulosonate. CTP + 3-Deoxy-D-manno-octulosonate <=> Diphosphate + CMP-3-deoxy-D-manno-octulosonate (R03351, EC 2.7.7.38). Catalysed by 3-deoxy-manno-octulosonate cytidylyltransferase (CMP-KDO synthetase): C0058_24225.

## dTDP-L-Rha biosynthesis, Glc-1P => dTDP-L-Rha (module M00793, complete in this genome)
(1) D-Glucose 1-phosphate => dTDP-glucose. dTTP + D-Glucose 1-phosphate <=> Diphosphate + dTDP-glucose (R02328, EC 2.7.7.24). Catalysed by glucose-1-phosphate thymidylyltransferase: rfbA (C0058_01380).
(2) dTDP-glucose => dTDP-4-oxo-6-deoxy-D-glucose. dTDP-glucose <=> dTDP-4-oxo-6-deoxy-D-glucose + H2O (R06513, EC 4.2.1.46). Catalysed by dTDP-glucose 4,6-dehydratase: rfbB (C0058_01385).
(3) dTDP-4-oxo-6-deoxy-D-glucose <=> dTDP-4-dehydro-beta-L-rhamnose (R06514, EC 5.1.3.13). Catalysed by dTDP-4-dehydrorhamnose 3,5-epimerase: rfbC (C0058_01375).
(4) dTDP-4-dehydro-beta-L-rhamnose => dTDP-L-rhamnose. dTDP-L-rhamnose + NADP+ <=> dTDP-4-dehydro-beta-L-rhamnose + NADPH + H+ (R02777, EC 1.1.1.133). Catalysed by dTDP-4-dehydrorhamnose reductase: rfbD (C0058_01370), C0058_28945.

## UDP-MurNAc biosynthesis, anhMurNAc => UDP-MurNAc (module M00996, complete in this genome)
(1) 1,6-Anhydro-N-acetyl-beta-muramate => N-Acetylmuramic acid 6-phosphate. ATP + 1,6-Anhydro-N-acetyl-beta-muramate + H2O <=> ADP + N-Acetylmuramic acid 6-phosphate (R12755, EC 2.7.1.170). Catalysed by anhydro-N-acetylmuramic acid kinase: C0058_29320.
(2) N-Acetylmuramic acid 6-phosphate => N-Acetylmuramate. N-Acetylmuramic acid 6-phosphate + H2O <=> N-Acetylmuramate + Orthophosphate (R11785, EC 3.1.3.105). Catalysed by N-acetyl-D-muramate 6-phosphate phosphatase: C0058_09160.
(3) N-Acetylmuramate => N-Acetylmuramic acid alpha-1-phosphate. N-Acetylmuramate + ATP <=> N-Acetylmuramic acid alpha-1-phosphate + ADP (R11024, EC 2.7.1.221). Catalysed by N-acetylmuramate 1-kinase: C0058_29470.
(4) N-Acetylmuramic acid alpha-1-phosphate => UDP-N-acetylmuramate. N-Acetylmuramic acid alpha-1-phosphate + UTP <=> UDP-N-acetylmuramate + Diphosphate (R11025, EC 2.7.7.99). Catalysed by N-acetyl-alpha-D-muramate 1-phosphate uridylyltransferase: C0058_29465.

## UDP-Glc biosynthesis, Glc => UDP-Glc (module M00549, complete in this genome)
(1) alpha-D-Glucose => alpha-D-Glucose 6-phosphate. ATP + alpha-D-Glucose <=> ADP + alpha-D-Glucose 6-phosphate (R01786, EC 2.7.1.2). Catalysed by glucokinase: C0058_25755.
(2) alpha-D-Glucose 6-phosphate => D-Glucose 1-phosphate. D-Glucose 1-phosphate <=> alpha-D-Glucose 6-phosphate (R00959, EC 5.4.2.2). Catalysed by phosphoglucomutase: C0058_16765; phosphomannomutase / phosphoglucomutase: C0058_31720.
(3) D-Glucose 1-phosphate => UDP-glucose. UTP + D-Glucose 1-phosphate <=> Diphosphate + UDP-glucose (R00289, EC 2.7.7.9). Catalysed by UTP--glucose-1-phosphate uridylyltransferase: galU (C0058_15575).

## GDP-Man biosynthesis, Fru-6P => GDP-Man (module M01000, complete in this genome)
(1) D-Fructose 6-phosphate <=> D-Mannose 6-phosphate. D-Mannose 6-phosphate <=> D-Fructose 6-phosphate (R00772, EC 5.3.1.8). Catalysed by mannose-1-phosphate guanylyltransferase / mannose-6-phosphate isomerase: C0058_09240, C0058_13695, C0058_22140, C0058_26945.
(2) D-Mannose 6-phosphate <=> D-Mannose 1-phosphate (R01818, EC 5.4.2.8). Catalysed by phosphomannomutase / phosphoglucomutase: C0058_31720.
(3) D-Mannose 1-phosphate => GDP-mannose. GTP + D-Mannose 1-phosphate <=> Diphosphate + GDP-mannose (R00885, EC 2.7.7.13). Catalysed by mannose-1-phosphate guanylyltransferase / mannose-6-phosphate isomerase: C0058_09240, C0058_13695, C0058_22140, C0058_26945.

## GDP-6-deoxy-Tal biosynthesis, GDP-Man => GDP-6-deoxy-Tal (module M01019, complete in this genome)
(1) GDP-mannose => GDP-4-dehydro-6-deoxy-D-mannose. GDP-mannose <=> GDP-4-dehydro-6-deoxy-D-mannose + H2O (R00888, EC 4.2.1.47). Catalysed by GDPmannose 4,6-dehydratase: gmd (C0058_09245).
(2) GDP-4-dehydro-6-deoxy-D-mannose => GDP-6-deoxy-D-talose. GDP-6-deoxy-D-talose + NAD+ <=> GDP-4-dehydro-6-deoxy-D-mannose + NADH + H+ (R03396, EC 1.1.1.135). Catalysed by GDP-6-deoxy-D-talose 4-dehydrogenase: C0058_09250. Alternatively: GDP-6-deoxy-D-talose + NADP+ <=> GDP-4-dehydro-6-deoxy-D-mannose + NADPH + H+ (R03398, EC 1.1.1.135). Catalysed by GDP-6-deoxy-D-talose 4-dehydrogenase: C0058_09250.

## UDP-ManNAcA biosynthesis, UDP-GlcNAc => UDP-ManNAcA (module M01014, complete in this genome)
(1) UDP-N-acetyl-alpha-D-glucosamine <=> UDP-N-acetyl-D-mannosamine (R00420, EC 5.1.3.14). Catalysed by UDP-N-acetylglucosamine 2-epimerase (non-hydrolysing): C0058_09230.
(2) UDP-N-acetyl-D-mannosamine => UDP-N-acetyl-D-mannosaminouronate. UDP-N-acetyl-D-mannosamine + 2 NAD+ + H2O <=> UDP-N-acetyl-D-mannosaminouronate + 2 NADH + 2 H+ (R03317, EC 1.1.1.336). Catalysed by UDP-N-acetyl-D-mannosaminuronic acid dehydrogenase: C0058_09235.

## ADP-LDmanHep biosynthesis, sedoheptulose-7P => ADP-LDmanHep (module M00064, partly present)
(1) Sedoheptulose 7-phosphate <=> D-glycero-beta-D-manno-Heptose 7-phosphate (R05645, EC 5.3.1.28). Catalysed by D-sedoheptulose 7-phosphate isomerase: C0058_27170.
(2) D-glycero-beta-D-manno-Heptose 7-phosphate => D-glycero-beta-D-manno-Heptose 1,7-bisphosphate. ATP + D-glycero-beta-D-manno-Heptose 7-phosphate <=> ADP + D-glycero-beta-D-manno-Heptose 1,7-bisphosphate (R05646, EC 2.7.1.167). Catalysed by D-beta-D-heptose 7-phosphate kinase / D-beta-D-heptose 1-phosphate adenosyltransferase: C0058_02420.
(3) D-glycero-beta-D-manno-Heptose 1,7-bisphosphate => D-glycero-beta-D-manno-Heptose 1-phosphate. D-glycero-beta-D-manno-Heptose 1,7-bisphosphate + H2O <=> D-glycero-beta-D-manno-Heptose 1-phosphate + Orthophosphate (R05647, EC 3.1.3.82). Catalysed by D-glycero-D-manno-heptose 1,7-bisphosphate phosphatase: C0058_00050.
(4) D-glycero-beta-D-manno-Heptose 1-phosphate => ADP-D-glycero-beta-D-manno-heptose. ATP + D-glycero-beta-D-manno-Heptose 1-phosphate <=> Diphosphate + ADP-D-glycero-beta-D-manno-heptose (R05644, EC 2.7.7.70). Catalysed by D-beta-D-heptose 7-phosphate kinase / D-beta-D-heptose 1-phosphate adenosyltransferase: C0058_02420.
(5) ADP-D-glycero-beta-D-manno-heptose => ADP-L-glycero-beta-D-manno-heptose. Reaction R05176.

## Und-P-alpha-L-Ara4N biosynthesis, UDP-Glc => UDP-L-Ara4FN => Und-P-alpha-L-Ara4N (module M00761, partly present)
(1) UDP-glucose => UDP-glucuronate. UDP-glucose + H2O + 2 NAD+ <=> UDP-glucuronate + 2 NADH + 2 H+ (R00286, EC 1.1.1.22). Catalysed by UDPglucose 6-dehydrogenase: C0058_13700, C0058_16070.
(2) UDP-glucuronate => UDP-L-Ara4O. UDP-glucuronate + NAD+ <=> UDP-L-Ara4O + CO2 + NADH + H+ (R07658, EC 1.1.1.305). Catalysed by UDP-4-amino-4-deoxy-L-arabinose formyltransferase / UDP-glucuronic acid dehydrogenase (UDP-4-keto-hexauronic acid decarboxylating): C0058_16095.
(3) UDP-L-Ara4O => UDP-L-Ara4N. Reaction R07659.
(4) UDP-L-Ara4N => UDP-L-Ara4FN. 10-Formyltetrahydrofolate + UDP-L-Ara4N <=> Tetrahydrofolate + UDP-L-Ara4FN (R07660, EC 2.1.2.13). Catalysed by UDP-4-amino-4-deoxy-L-arabinose formyltransferase / UDP-glucuronic acid dehydrogenase (UDP-4-keto-hexauronic acid decarboxylating): C0058_16095.
(5) UDP-L-Ara4FN => Undecaprenyl phosphate alpha-L-Ara4FN. UDP-L-Ara4FN + di-trans,poly-cis-Undecaprenyl phosphate <=> Undecaprenyl phosphate alpha-L-Ara4FN + UDP (R07661, EC 2.4.2.53). Catalysed by undecaprenyl-phosphate 4-deoxy-4-formamido-L-arabinose transferase: C0058_16100.
(6) Undecaprenyl phosphate alpha-L-Ara4FN => Undecaprenyl phosphate alpha-L-Ara4N. Reaction R07662.

## GDP-DDmanHep biosynthesis, sedoheptulose-7P => GDP-DDmanHep (module M01028, partly present)
(1) Sedoheptulose 7-phosphate <=> D-glycero-alpha-D-manno-Heptose 7-phosphate (R09769, EC 5.3.1.28). Catalysed by D-sedoheptulose 7-phosphate isomerase: C0058_27170.
(2) D-glycero-alpha-D-manno-Heptose 7-phosphate => D-glycero-alpha-D-manno-Heptose 1,7-bisphosphate. Reaction R09770.
(3) D-glycero-alpha-D-manno-Heptose 1,7-bisphosphate => D-glycero-alpha-D-manno-Heptose 1-phosphate. D-glycero-alpha-D-manno-Heptose 1,7-bisphosphate + H2O <=> D-glycero-alpha-D-manno-Heptose 1-phosphate + Orthophosphate (R09771, EC 3.1.3.83). Catalysed by D-glycero-D-manno-heptose 1,7-bisphosphate phosphatase: C0058_00050.
(4) D-glycero-alpha-D-manno-Heptose 1-phosphate => GDP-D-glycero-alpha-D-manno-heptose. Reaction R09772.

## Further reactions
* UDP-N-acetyl-alpha-D-glucosamine => UDP-2-acetamido-4-dehydro-2,6-dideoxyglucose. UDP-N-acetyl-alpha-D-glucosamine <=> UDP-2-acetamido-4-dehydro-2,6-dideoxyglucose + H2O (R10266, EC 4.2.1.135). Catalysed by UDP-N-acetylglucosamine 4,6-dehydratase: C0058_09300.
* CDP-4-dehydro-6-deoxy-D-glucose => CDP-4-dehydro-3,6-dideoxy-D-glucose. CDP-4-dehydro-3,6-dideoxy-D-glucose + NAD+ + H2O <=> CDP-4-dehydro-6-deoxy-D-glucose + NADH + H+ (R03391, EC 1.17.1.1). Catalysed by CDP-4-dehydro-6-deoxyglucose reductase, E3: C0058_31265.
* CDP-4-dehydro-6-deoxy-D-glucose => CDP-4-dehydro-3,6-dideoxy-D-glucose. CDP-4-dehydro-3,6-dideoxy-D-glucose + NADP+ + H2O <=> CDP-4-dehydro-6-deoxy-D-glucose + NADPH + H+ (R03392, EC 1.17.1.1). Catalysed by CDP-4-dehydro-6-deoxyglucose reductase, E3: C0058_31265.
* GDP-4-amino-4,6-dideoxy-alpha-D-mannose => GDP-4-acetamido-4,6-dideoxy-alpha-D-mannose. Acetyl-CoA + GDP-4-amino-4,6-dideoxy-alpha-D-mannose <=> CoA + GDP-4-acetamido-4,6-dideoxy-alpha-D-mannose (R10514, EC 2.3.1.227). Catalysed by GDP-perosamine N-acetyltransferase: C0058_05465.
* GDP-mannose => GDP-D-mannuronate. GDP-mannose + H2O + 2 NAD+ <=> GDP-D-mannuronate + 2 NADH + 2 H+ (R00880, EC 1.1.1.132). Catalysed by GDP-mannose 6-dehydrogenase: C0058_26885.
* alpha-D-Glucose 6-phosphate <=> D-Fructose 6-phosphate (R13199, EC 5.3.1.9). Catalysed by glucose-6-phosphate isomerase: C0058_04100.
* N-Acetyl-D-glucosamine => N-Acetyl-alpha-D-glucosamine 1-phosphate. N-Acetyl-D-glucosamine + ATP <=> N-Acetyl-alpha-D-glucosamine 1-phosphate + ADP (R08968, EC 2.7.1.162, 2.7.1.-). Catalysed by N-acetylmuramate 1-kinase: C0058_29470.
* D-Fructose => D-Fructose 6-phosphate. ATP + D-Fructose <=> ADP + D-Fructose 6-phosphate (R00760, EC 2.7.1.4). Catalysed by fructokinase: C0058_17290.

## Modules complete in this genome
* CMP-KDO biosynthesis, ribulose-5P => CMP-KDO (M00063)
* UDP-Glc biosynthesis, Glc => UDP-Glc (M00549)
* dTDP-L-Rha biosynthesis, Glc-1P => dTDP-L-Rha (M00793)
* UDP-GlcNAc biosynthesis, prokaryotes, Fru-6P => UDP-GlcNAc (M00909)
* UDP-MurNAc biosynthesis, Fru-6P => UDP-MurNAc (M00995)
* UDP-ManNAcA biosynthesis, UDP-GlcNAc => UDP-ManNAcA (M01014)
* UDP-MurNAc biosynthesis, anhMurNAc => UDP-MurNAc (M00996)
* GDP-Man biosynthesis, Fru-6P => GDP-Man (M01000)
* GDP-6-deoxy-Tal biosynthesis, GDP-Man => GDP-6-deoxy-Tal (M01019)
